Cardiolipin Biosynthesis CL(12:0/a-13:0/15:0/i-19:0) (PW267883)

Organism: Mus musculus
Category: Metabolic
Propagated by homology from PW193393

Summary
Cardiolipin (CL) is an important component of the inner mitochondrial membrane where it constitutes about 20% of the total lipid composition. It is essential for the optimal function of numerous enzymes that are involved in mitochondrial energy metabolism (Wikipedia). Cardiolipin biosynthesis occurs mainly in the mitochondria, but there also exists an alternative synthesis route for CDP-diacylglycerol that takes place in the endoplasmic reticulum. This second route may supplement this pathway. All membrane-localized enzymes are coloured dark green in the image. First, dihydroxyacetone phosphate (or glycerone phosphate) from glycolysis is used by the cytosolic enzyme glycerol-3-phosphate dehydrogenase [NAD(+)] to synthesize sn-glycerol 3-phosphate. Second, the mitochondrial outer membrane enzyme glycerol-3-phosphate acyltransferase esterifies an acyl-group to the sn-1 position of sn-glycerol 3-phosphate to form 1-acyl-sn-glycerol 3-phosphate (lysophosphatidic acid or LPA). Third, the enzyme 1-acyl-sn-glycerol-3-phosphate acyltransferase converts LPA into phosphatidic acid (PA or 1,2-diacyl-sn-glycerol 3-phosphate) by esterifying an acyl-group to the sn-2 position of the glycerol backbone. PA is then transferred to the inner mitochondrial membrane to continue cardiolipin synthesis. Fourth, magnesium-dependent phosphatidate cytidylyltransferase catalyzes the conversion of PA into CDP-diacylglycerol. Fifth, CDP-diacylglycerol--glycerol-3-phosphate 3-phosphatidyltransferase synthesizes phosphatidylglycerophosphate (PGP). Sixth, phosphatidylglycerophosphatase and protein-tyrosine phosphatase dephosphorylates PGP to form phosphatidylglycerol (PG). Last, cardiolipin synthase catalyzes the synthesis of cardiolipin by transferring a phosphatidyl group from a second CDP-diacylglycerol to PG. It requires a divalent metal cation cofactor.

Reactions among these elements
1. Dihydroxyacetone phosphate + NADH => Glycerol 3-phosphate + NAD; enzyme: Glycerol-3-phosphate dehydrogenase [NAD(+)], cytoplasmic (Gpd1)
2. Lauroyl-CoA + Glycerol 3-phosphate => Coenzyme A + LysoPA(12:0/0:0); enzyme: Glycerol-3-phosphate acyltransferase (Gpam), glycerol-3-phosphate acyltransferase

Proteins
Glycerol-3-phosphate dehydrogenase [NAD(+)], cytoplasmic (Gpd1, P13707); Glycerol-3-phosphate dehydrogenase [NAD(+)], cytoplasmic (Gpd1, Q5DTS5); 1-Acyl-sn-glycerol-3-phosphate acyltransferase epsilon (Agpat5, Q9D1E8); 1-acyl-sn-glycerol-3-phosphate acyltransferase epsilon (Agpat5, Q8CGN6); Phosphatidate cytidylyltransferase 2 (Cds2, Q99L43); Phosphatidate cytidylyltransferase 2 (Cds2, Q6NSU1); CDP-diacylglycerol--glycerol-3-phosphate 3-phosphatidyltransferase, mitochondrial (Pgs1, Q8BHF7); CDP-diacylglycerol--glycerol-3-phosphate 3-phosphatidyltransferase, mitochondrial (Pgs1, Q8R4R7); Phosphatidylglycerophosphatase and protein-tyrosine phosphatase 1 (Ptpmt1, Q66GT5); Phosphatidylglycerophosphatase and protein-tyrosine phosphatase 1 (Ptpmt1, Q9D622); Glycerol-3-phosphate acyltransferase; Cardiolipin synthase

Genes in the diagram
Gpam, Crls1

Metabolites
Anteisotridecanoyl-CoA; Coenzyme A; Cytidine monophosphate; Cytidine triphosphate; Dihydroxyacetone phosphate; Glycerol 3-phosphate; Hydrogen Ion; Lauroyl-CoA; LysoPA(12:0/0:0); NAD; NADH; PG(16:0/16:0); Phosphate; Pyrophosphate; Water